One subsystem of Lactobacillus plantarum strain MHO2.4 (Tjmoutinho/Lactobacillus), a genome-scale metabolic model of Lactiplantibacillus plantarum: 6 reactions and 5 genes.
The model file names no subsystems; reactions are grouped by the subsystem or pathway that their identifiers have in BiGG, VMH, KEGG or MetaCyc, so a group may be only a fragment of its pathway.

1. chenodeoxycholoyltaurine amidohydrolase, EC 3.5.1.24, 3.5.1.74
   H2O + Taurochenodeoxycholate ⇌ Taurine + Chenodiol  (cytosol)
   Genes: 1590_._336_._peg_._1836

2. Taurocholate amidohydrolase, EC 3.5.1.24
   H2O + Taurocholate ⇌ Taurine + Cholate  (cytosol)
   Genes: 1590_._336_._peg_._1836

3. Glycocholate amidohydrolase, EC 3.5.1.24
   H2O + Glycocholate ⇌ Glycine + Cholate  (cytosol)
   Genes: 1590_._336_._peg_._1836

4. Glycochenodeoxycholate amidohydrolase, EC 3.5.1.24
   H2O + Glycochenodeoxycholate ⇌ Glycine + Chenodiol  (cytosol)
   Genes: 1590_._336_._peg_._1836

5. 3alpha,7alpha,12alpha-trihydroxy-5beta-cholanoyl-CoA:propanoyl-CoA C-acyltransferase, EC 2.3.1.176
   Propionyl-CoA + Choloyl-CoA ⇌ CoA + 3alpha,7alpha,12alpha-Trihydroxy-5beta-24-oxocholestanoyl-CoA  (cytosol)
   Genes: 1590_._336_._peg_._1225 or 1590_._336_._peg_._1789 or 1590_._336_._peg_._2534 or 1590_._336_._peg_._2587

6. Propanoyl-CoA:acetyl-CoA C-acyltransferase, EC 2.3.1.176
   Propionyl-CoA + Chenodeoxycholoyl-CoA ⇌ CoA + 3alpha,7alpha-Dihydroxy-5beta-24-oxocholestanoyl-CoA  (cytosol)
   Genes: 1590_._336_._peg_._1225 or 1590_._336_._peg_._1789 or 1590_._336_._peg_._2534 or 1590_._336_._peg_._2587

Genes: 1590_._336_._peg_._1836, 1590_._336_._peg_._1225, 1590_._336_._peg_._1789, 1590_._336_._peg_._2534, 1590_._336_._peg_._2587

Subsystem: Primary bile acid biosynthesis